One subsystem of EMBL GEMs Campylobacter coli aerotolerant OR12, a genome-scale metabolic model of Campylobacter coli aerotolerant OR12: 4 reactions and 1 gene.
The model file names no subsystems; reactions are grouped by the subsystem or pathway that their identifiers have in BiGG, VMH, KEGG or MetaCyc, so a group may be only a fragment of its pathway.

1. 4 hydroxyphenylacetate 3 monooxygenase FADH2, EC 1.14.14.9
   FADH2 + O2 + 4-Hydroxyphenylacetate -> FAD + H2O + 3-4-Dihydroxyphenylacetate  (cytosol)

2. 3 4 dihydroxyphenylacetate 2 3 dioxygenase, EC 1.13.11.15
   O2 + 3-4-Dihydroxyphenylacetate -> H+ + 2-Hydroxy-5-carboxymethylmuconate-Semialdehyde  (cytosol)

3. 5 carboxymethyl 2 hydroxymuconate delta isomerase, EC 5.3.3.10
   5-Carboxymethyl-2-hydroxymuconate -> 5-Carboxy-2-oxohept-3-enedioate  (cytosol)

4. 5 carboxy 2 oxohept 3 enedioate decarboxylation
   H+ + 5-Carboxy-2-oxohept-3-enedioate -> CO2 + 2-Hydroxyhepta-2-4-dienedioate  (cytosol)
   Genes: WP_002779271.1

Subsystem: 4 hydroxyphenylacetate catabolism